A KEGG organism pathway
Organism: Streptomyces sp. 71268 (Prokaryotes > Bacteria > Actinomycetota > Streptomyces)
Genes are placed on KEGG's reference pathway by orthology. The organism may not use every step.
Only part of this genome's gene assignments is listed here. (part 5 of 6)

Further reactions:
Retinol <=> Retinal. Retinol + NAD+ <=> Retinal + NADH + H+ (R02124, EC 1.1.1.1). Catalysed by S-(hydroxymethyl)glutathione dehydrogenase / alcohol dehydrogenase: OYE22_05050.
CoA <=> Acyl-carrier protein. CoA + Apo-[acyl-carrier protein] <=> Adenosine 3',5'-bisphosphate + Acyl-carrier protein (R01625, EC 2.7.8.7, 2.7.8.-). Catalysed by enterobactin synthetase component D / holo-[acyl-carrier protein] synthase: OYE22_32315; 4'-phosphopantetheinyl transferase: OYE22_03365, OYE22_04430.
Acetoacetyl-CoA <=> Acetoacetate. Succinyl-CoA + Acetoacetate <=> Succinate + Acetoacetyl-CoA (R00410, EC 2.8.3.5). Catalysed by 3-oxoacid CoA-transferase subunit A: OYE22_00510; 3-oxoacid CoA-transferase subunit B: OYE22_00515.
Acetoacetyl-CoA <=> Acetoacetate. ATP + Acetoacetate + CoA <=> AMP + Diphosphate + Acetoacetyl-CoA (R01357, EC 6.2.1.16). Catalysed by acetoacetyl-CoA synthetase: OYE22_02120.
Acetoacetyl-CoA <=> (S)-3-Hydroxybutanoyl-CoA. (S)-3-Hydroxybutanoyl-CoA + NADP+ <=> Acetoacetyl-CoA + NADPH + H+ (R01976, EC 1.1.1.157). Catalysed by 3-hydroxybutyryl-CoA dehydrogenase: OYE22_02895, OYE22_04410, OYE22_05240, OYE22_08865, OYE22_15735.
(S)-3-Hydroxybutanoyl-CoA <=> (R)-3-Hydroxybutanoyl-CoA (R03276, EC 5.1.2.3). Catalysed by 3-hydroxyacyl-CoA dehydrogenase / enoyl-CoA hydratase / 3-hydroxybutyryl-CoA epimerase: OYE22_29300.
Butanoyl-CoA <=> Crotonoyl-CoA. Butanoyl-CoA + NADP+ <=> Crotonoyl-CoA + NADPH + H+ (R09738, EC 1.3.1.86). Catalysed by crotonyl-CoA reductase: ccrA (OYE22_05250).
3-Oxopropanoate <=> beta-Alanine. beta-Alanine + 2-Oxoglutarate <=> 3-Oxopropanoate + L-Glutamate (R00908, EC 2.6.1.19, 2.6.1.55). Catalysed by 4-aminobutyrate aminotransferase: OYE22_05370; 4-aminobutyrate aminotransferase / (S)-3-amino-2-methylpropionate transaminase / 5-aminovalerate transaminase: gabT; taurine---2-oxoglutarate transaminase: OYE22_14540.
Propanoyl-CoA <=> Propanoyl phosphate. Propanoyl-CoA + Orthophosphate <=> Propanoyl phosphate + CoA (R00921, EC 2.3.1.8). Catalysed by phosphate acetyltransferase: pta.
Propanoyl-CoA <=> Enzyme N6-(S-propyldihydrolipoyl)lysine. Propanoyl-CoA + Enzyme N6-(dihydrolipoyl)lysine <=> CoA + Enzyme N6-(S-propyldihydrolipoyl)lysine (R10998, EC 2.3.1.168). Catalysed by 2-oxoisovalerate dehydrogenase E2 component (dihydrolipoyl transacylase): OYE22_15630, OYE22_15710.
L-Glutamate <=> L-Glutamine. L-Glutamine + H2O <=> L-Glutamate + Ammonia (R00256, EC 3.5.1.2, 6.3.5.5). Catalysed by glutaminase: OYE22_09770; carbamoyl-phosphate synthase large subunit: carB; carbamoyl-phosphate synthase small subunit: carA; phosphoribosylformylglycinamidine synthase subunit PurQ / glutaminase: purQ.
2-Oxoglutarate <=> L-Glutamate. 2 L-Glutamate + NADP+ <=> L-Glutamine + 2-Oxoglutarate + NADPH + H+ (R00114, EC 1.4.1.13). Catalysed by glutamate synthase (NADPH) large chain: gltB; glutamate synthase (NADPH) small chain: OYE22_26660.
L-Glutamate <=> (S)-1-Pyrroline-5-carboxylate. (S)-1-Pyrroline-5-carboxylate + NAD+ + 2 H2O <=> L-Glutamate + NADH + H+ (R00707, EC 1.2.1.88). Catalysed by 1-pyrroline-5-carboxylate dehydrogenase: pruA.
2-Oxoglutarate <=> L-Glutamate. L-Glutamate + NAD+ + H2O <=> 2-Oxoglutarate + Ammonia + NADH + H+ (R00243, EC 1.4.1.2). Catalysed by glutamate dehydrogenase: OYE22_21715.
(4R)-4-Hydroxy-2-oxoglutarate <=> L-erythro-4-Hydroxyglutamate. L-erythro-4-Hydroxyglutamate + 2-Oxoglutarate <=> (4R)-4-Hydroxy-2-oxoglutarate + L-Glutamate (R05052, EC 2.6.1.1). Catalysed by aspartate aminotransferase: OYE22_13095.
L-erythro-4-Hydroxyglutamate <=> L-1-Pyrroline-3-hydroxy-5-carboxylate. L-1-Pyrroline-3-hydroxy-5-carboxylate + NAD+ + 2 H2O <=> L-erythro-4-Hydroxyglutamate + NADH + H+ (R04444, EC 1.2.1.88). Catalysed by 1-pyrroline-5-carboxylate dehydrogenase: pruA.
L-erythro-4-Hydroxyglutamate <=> L-1-Pyrroline-3-hydroxy-5-carboxylate. L-1-Pyrroline-3-hydroxy-5-carboxylate + NADP+ + 2 H2O <=> L-erythro-4-Hydroxyglutamate + NADPH + H+ (R04445, EC 1.2.1.88). Catalysed by 1-pyrroline-5-carboxylate dehydrogenase: pruA.
L-erythro-4-Hydroxyglutamate <=> L-4-Hydroxyglutamate semialdehyde. L-erythro-4-Hydroxyglutamate + NADH + H+ <=> L-4-Hydroxyglutamate semialdehyde + NAD+ + H2O (R05051, EC 1.2.1.88). Catalysed by 1-pyrroline-5-carboxylate dehydrogenase: pruA.
Glyoxylate <=> Glycolate. Glycolate + Acceptor <=> Glyoxylate + Reduced acceptor (R00476, EC 1.1.99.14). Catalysed by glycolate dehydrogenase FAD-linked subunit: OYE22_22015.
Glycine <=> L-2-Amino-3-oxobutanoic acid. Acetyl-CoA + Glycine <=> CoA + L-2-Amino-3-oxobutanoic acid (R00371, EC 2.3.1.29). Catalysed by glycine C-acetyltransferase: OYE22_01150.
L-Threonine <=> L-2-Amino-3-oxobutanoic acid. L-Threonine + NAD+ <=> L-2-Amino-3-oxobutanoic acid + NADH + H+ (R01465, EC 1.1.1.103). Catalysed by threonine 3-dehydrogenase: tdh (OYE22_01145).
alpha-Aminopropiononitrile <=> Alanine. alpha-Aminopropiononitrile + 2 H2O <=> Alanine + Ammonia (R03542, EC 3.5.5.1). Catalysed by nitrilase: OYE22_29975.
gamma-Amino-gamma-cyanobutanoate <=> Glutamate. gamma-Amino-gamma-cyanobutanoate + 2 H2O <=> Glutamate + Ammonia (R01887, EC 3.5.5.1). Catalysed by nitrilase: OYE22_29975.
Acetate <=> Acetyl adenylate. ATP + Acetate <=> Diphosphate + Acetyl adenylate (R00316, EC 6.2.1.1). Catalysed by acetyl-CoA synthetase: OYE22_05705, acs.
Acetyl adenylate <=> Acetyl-CoA. Acetyl adenylate + CoA <=> AMP + Acetyl-CoA (R00236, EC 6.2.1.1). Catalysed by acetyl-CoA synthetase: OYE22_05705, acs.
Acetaldehyde <=> Acetate. Acetaldehyde + NAD+ + H2O <=> Acetate + NADH + H+ (R00710, EC 1.2.1.3). Catalysed by aldehyde dehydrogenase (NAD+): OYE22_00345, OYE22_05055, OYE22_18050, OYE22_20845.
Acetyl phosphate <=> Acetate. Acetyl phosphate + H2O <=> Acetate + Orthophosphate (R00317, EC 3.6.1.7). Catalysed by acylphosphatase: OYE22_07815.
L-Cysteate <=> 3-Sulfopyruvate. L-Cysteate + 2-Oxoglutarate <=> 3-Sulfopyruvate + L-Glutamate (R02433, EC 2.6.1.1). Catalysed by aspartate aminotransferase: OYE22_13095.
3-Sulfinylpyruvate <=> 3-Sulfino-L-alanine. 3-Sulfino-L-alanine + 2-Oxoglutarate <=> 3-Sulfinylpyruvate + L-Glutamate (R02619, EC 2.6.1.1). Catalysed by aspartate aminotransferase: OYE22_13095.
3-Sulfino-L-alanine <=> Hypotaurine. 3-Sulfino-L-alanine <=> Hypotaurine + CO2 (R02466, EC 4.1.1.15). Catalysed by glutamate decarboxylase: OYE22_17325.
Taurine <=> L-Cysteate. L-Cysteate <=> Taurine + CO2 (R01682, EC 4.1.1.15). Catalysed by glutamate decarboxylase: OYE22_17325.
Taurine <=> Sulfoacetaldehyde. Taurine + 2-Oxoglutarate <=> Sulfoacetaldehyde + L-Glutamate (R01684, EC 2.6.1.55). Catalysed by taurine---2-oxoglutarate transaminase: OYE22_14540.
Mercaptopyruvate <=> L-Cysteine. L-Cysteine + 2-Oxoglutarate <=> Mercaptopyruvate + Glutamate (R00896, EC 2.6.1.1). Catalysed by aspartate aminotransferase: OYE22_13095.
Phosphoenolpyruvate <=> Pyruvate. Nucleoside triphosphate + Pyruvate <=> NDP + Phosphoenolpyruvate (R02320, EC 2.7.1.40). Catalysed by pyruvate kinase: pyk.
Phosphoenolpyruvate <=> Enolpyruvoyl-2-diphospho-5'-guanosine. Phosphoenolpyruvate + GTP <=> Enolpyruvoyl-2-diphospho-5'-guanosine + Diphosphate (R12646, EC 2.7.7.105). Catalysed by 2-phospho-L-lactate/phosphoenolpyruvate guanylyltransferase: cofC.
Enolpyruvoyl-2-diphospho-5'-guanosine <=> Dehydro coenzyme F420-0. Enolpyruvoyl-2-diphospho-5'-guanosine + 7,8-Didemethyl-8-hydroxy-5-deazariboflavin <=> GMP + Dehydro coenzyme F420-0 (R12648, EC 2.7.8.28). Catalysed by LPPG:FO 2-phospho-L-lactate transferase: cofD.
Dehydro coenzyme F420-0 <=> Coenzyme F420-0. Coenzyme F420-0 + FMN <=> Dehydro coenzyme F420-0 + Reduced FMN (R12720, EC 1.3.8.17). Catalysed by dehydro coenzyme F420 reductase / coenzyme F420-0:L-glutamate ligase / coenzyme F420-1:gamma-L-glutamate ligase: OYE22_21530.
Oxaloacetate <=> L-Aspartate. L-Aspartate + H2O + Oxygen <=> Oxaloacetate + Ammonia + Hydrogen peroxide (R00357, EC 1.4.3.16). Catalysed by L-aspartate oxidase: OYE22_18270.
2-Oxoglutarate <=> Succinyl-CoA. 2-Oxoglutarate + CoA + NAD+ <=> Succinyl-CoA + CO2 + NADH + H+ (R08549, EC 1.2.1.105). Catalysed by dihydrolipoyl dehydrogenase: OYE22_06150, lpdA.
D-Glutamate <=> D-Glutamine. D-Glutamine + H2O <=> D-Glutamate + Ammonia (R01579, EC 3.5.1.2). Catalysed by glutaminase: OYE22_09770; phosphoribosylformylglycinamidine synthase subunit PurQ / glutaminase: purQ.
2-Methylprop-2-enoyl-CoA <=> (S)-3-Hydroxyisobutyryl-CoA. 2-Methylprop-2-enoyl-CoA + H2O <=> (S)-3-Hydroxyisobutyryl-CoA (R04224, EC 4.2.1.17). Catalysed by enoyl-CoA hydratase: OYE22_08490, OYE22_31195; 3-hydroxyacyl-CoA dehydrogenase / enoyl-CoA hydratase / 3-hydroxybutyryl-CoA epimerase: OYE22_29300.
(S)-Methylmalonate semialdehyde <=> Propanoyl-CoA. (S)-Methylmalonate semialdehyde + CoA + NAD+ <=> Propanoyl-CoA + CO2 + NADH + H+ (R00935, EC 1.2.1.27). Catalysed by malonate-semialdehyde dehydrogenase (acetylating) / methylmalonate-semialdehyde dehydrogenase: OYE22_22785, OYE22_31175.
(S)-Methylmalonate semialdehyde <=> Methylmalonate. (S)-Methylmalonate semialdehyde + NAD+ + H2O <=> Methylmalonate + NADH + H+ (R03869, EC 1.2.1.3). Catalysed by aldehyde dehydrogenase (NAD+): OYE22_00345, OYE22_05055, OYE22_18050, OYE22_20845.
(S)-Methylmalonate semialdehyde <=> L-3-Aminoisobutanoate. L-3-Aminoisobutanoate + 2-Oxoglutarate <=> (S)-Methylmalonate semialdehyde + L-Glutamate (R04188, EC 2.6.1.22). Catalysed by 4-aminobutyrate aminotransferase / (S)-3-amino-2-methylpropionate transaminase / 5-aminovalerate transaminase: gabT.
2-Methylpropanoyl-CoA <=> [Dihydrolipoyllysine-residue (2-methylpropanoyl)transferase] S-(2-methylpropanoyl)dihydrolipoyllysine. 2-Methylpropanoyl-CoA + Enzyme N6-(dihydrolipoyl)lysine <=> CoA + [Dihydrolipoyllysine-residue (2-methylpropanoyl)transferase] S-(2-methylpropanoyl)dihydrolipoyllysine (R02662, EC 2.3.1.168). Catalysed by 2-oxoisovalerate dehydrogenase E2 component (dihydrolipoyl transacylase): OYE22_15630, OYE22_15710.
Phenylpyruvate <=> 2-Hydroxyphenylacetate. Phenylpyruvate + Oxygen <=> 2-Hydroxyphenylacetate + CO2 (R01372, EC 1.13.11.27). Catalysed by 4-hydroxyphenylpyruvate dioxygenase: hppD.
2-Phenylacetamide <=> Phenylacetic acid. 2-Phenylacetamide + H2O <=> Phenylacetic acid + Ammonia (R02540, EC 3.5.1.4). Catalysed by amidase: OYE22_11975, OYE22_23310.
L-Phenylalanine <=> Phenethylamine. L-Phenylalanine <=> Phenethylamine + CO2 (R00699, EC 4.1.1.28). Catalysed by aromatic-L-amino-acid/L-tryptophan decarboxylase: OYE22_24770.
3-(4-Hydroxyphenyl)pyruvate <=> (S)-4-Hydroxymandelate. 3-(4-Hydroxyphenyl)pyruvate + Oxygen <=> (S)-4-Hydroxymandelate + CO2 (R06632, EC 1.13.11.46). Catalysed by 4-hydroxymandelate synthase: hppD (OYE22_03385).
4-Hydroxyphenylglyoxylate <=> L-4-Hydroxyphenylglycine. 4-Hydroxyphenylglyoxylate + L-Tyrosine <=> L-4-Hydroxyphenylglycine + 3-(4-Hydroxyphenyl)pyruvate (R06626, EC 2.6.1.103). Catalysed by (S)-3,5-dihydroxyphenylglycine transaminase: OYE22_03340.
4-Hydroxyphenylacetate <=> 3,4-Dihydroxyphenylacetate. 4-Hydroxyphenylacetate + Oxygen + NADH + H+ <=> 3,4-Dihydroxyphenylacetate + NAD+ + H2O (R02698, EC 1.14.14.9). Catalysed by 4-hydroxyphenylacetate 3-monooxygenase: hpaB (OYE22_30505).
Itaconate <=> Itaconyl-CoA. ATP + Itaconate + CoA <=> ADP + Orthophosphate + Itaconyl-CoA (R02404, EC 6.2.1.5). Catalysed by succinyl-CoA synthetase alpha subunit: sucD; succinyl-CoA synthetase beta subunit: sucC.
D-Fructose 6-phosphate <=> D-Fructose 1,6-bisphosphate. Diphosphate + D-Fructose 6-phosphate <=> Orthophosphate + D-Fructose 1,6-bisphosphate (R00764, EC 2.7.1.90). Catalysed by ATP-dependent phosphofructokinase / diphosphate-dependent phosphofructokinase: OYE22_01275, OYE22_08665, OYE22_26215.
GDP <=> GTP. GTP + Pyruvate <=> GDP + Phosphoenolpyruvate (R00430, EC 2.7.1.40). Catalysed by pyruvate kinase: pyk.
GTP <=> 3',5'-Cyclic GMP. GTP <=> 3',5'-Cyclic GMP + Diphosphate (R00434, EC 4.6.1.1). Catalysed by adenylate cyclase: OYE22_20925.
Guanine <=> GMP. GMP + Diphosphate <=> Guanine + 5-Phospho-alpha-D-ribose 1-diphosphate (R01229, EC 2.4.2.8). Catalysed by hypoxanthine phosphoribosyltransferase: hpt (OYE22_18155).
Xanthine <=> Xanthosine 5'-phosphate. Xanthosine 5'-phosphate + Diphosphate <=> Xanthine + 5-Phospho-alpha-D-ribose 1-diphosphate (R02142, EC 2.4.2.8). Catalysed by hypoxanthine phosphoribosyltransferase: hpt.
Xanthosine 5'-phosphate <=> Xanthosine. Xanthosine 5'-phosphate + H2O <=> Xanthosine + Orthophosphate (R02719, EC 3.1.3.5). Catalysed by 5'-nucleotidase: OYE22_19060; 5'-nucleotidase: OYE22_22335.
dGTP <=> dGMP. dGTP + H2O <=> dGMP + Diphosphate (R01855, EC 3.6.1.-). Catalysed by XTP/dITP diphosphohydrolase: rdgB (OYE22_22155).
Deoxyguanosine <=> dGMP. dGMP + H2O <=> Deoxyguanosine + Orthophosphate (R01968, EC 3.1.3.5). Catalysed by 5'-nucleotidase: OYE22_19060; 5'-nucleotidase: OYE22_22335.
Tetrahydrofolate <=> 10-Formyltetrahydrofolate. 10-Formyltetrahydrofolate + H2O <=> Formate + Tetrahydrofolate (R00944, EC 3.5.1.10). Catalysed by formyltetrahydrofolate deformylase: purU (OYE22_20235).
Tetrahydrofolate <=> 5,10-Methenyltetrahydrofolate. 5'-Phosphoribosylglycinamide + 5,10-Methenyltetrahydrofolate + H2O <=> 5'-Phosphoribosyl-N-formylglycinamide + Tetrahydrofolate (R04326, EC 2.1.2.2). Catalysed by phosphoribosylglycinamide formyltransferase 1: purN.
Adenylyl sulfate <=> P1,P4-Bis(5'-adenosyl)tetraphosphate. Adenylyl sulfate + ATP <=> Sulfate + P1,P4-Bis(5'-adenosyl)tetraphosphate (R01618, EC 2.7.7.53). Catalysed by ATP adenylyltransferase: OYE22_04030.
Adenosine <=> Adenine. Adenosine + Orthophosphate <=> Adenine + alpha-D-Ribose 1-phosphate (R01561, EC 2.4.2.1). Catalysed by purine-nucleoside/S-methyl-5'-thioadenosine phosphorylase / adenosine deaminase: pgeF.
P1,P4-Bis(5'-adenosyl)tetraphosphate <=> ADP. ADP + ATP <=> Orthophosphate + P1,P4-Bis(5'-adenosyl)tetraphosphate (R00126, EC 2.7.7.53). Catalysed by ATP adenylyltransferase: OYE22_04030.
ATP <=> 3',5'-Cyclic AMP. ATP <=> 3',5'-Cyclic AMP + Diphosphate (R00089, EC 4.6.1.1). Catalysed by adenylate cyclase: OYE22_20925.
dATP <=> dADP. dATP + Pyruvate <=> dADP + Phosphoenolpyruvate (R01138, EC 2.7.1.40). Catalysed by pyruvate kinase: pyk.
dAMP <=> Deoxyadenosine. dAMP + H2O <=> Deoxyadenosine + Orthophosphate (R02088, EC 3.1.3.5). Catalysed by 5'-nucleotidase: OYE22_19060; 5'-nucleotidase: OYE22_22335.
Cob(I)yrinate a,c diamide <=> Adenosyl cobyrinate a,c diamide. Cob(I)yrinate a,c diamide + ATP <=> Adenosyl cobyrinate a,c diamide + Triphosphate (R05220, EC 2.5.1.17). Catalysed by cob(I)alamin adenosyltransferase: cobO.
Hypoxanthine <=> Adenine. Adenine + H2O <=> Hypoxanthine + Ammonia (R01244, EC 3.5.4.2). Catalysed by adenine deaminase: OYE22_24430.
IMP <=> Hypoxanthine. IMP + Diphosphate <=> Hypoxanthine + 5-Phospho-alpha-D-ribose 1-diphosphate (R01132, EC 2.4.2.8). Catalysed by hypoxanthine phosphoribosyltransferase: hpt.
Dimethylallyl diphosphate <=> tRNA containing 6-isopentenyladenosine. Dimethylallyl diphosphate + tRNA adenine <=> Diphosphate + tRNA containing 6-isopentenyladenosine (R01122, EC 2.5.1.75). Catalysed by tRNA dimethylallyltransferase: miaA (OYE22_07130).
3-Methyl-2-oxobutanoic acid <=> L-Valine. L-Valine + Pyruvate <=> 3-Methyl-2-oxobutanoic acid + L-Alanine (R01215, EC 2.6.1.66). Catalysed by alanine-synthesizing transaminase: OYE22_11395.
3-Methyl-2-oxobutanoic acid <=> L-Valine. L-Valine + H2O + NAD+ <=> 3-Methyl-2-oxobutanoic acid + Ammonia + NADH + H+ (R01434, EC 1.4.1.23). Catalysed by valine dehydrogenase (NAD+): OYE22_14360.
3-Methyl-2-oxobutanoic acid <=> [Dihydrolipoyllysine-residue (2-methylpropanoyl)transferase] S-(2-methylpropanoyl)dihydrolipoyllysine. 3-Methyl-2-oxobutanoic acid + Enzyme N6-(lipoyl)lysine <=> [Dihydrolipoyllysine-residue (2-methylpropanoyl)transferase] S-(2-methylpropanoyl)dihydrolipoyllysine + CO2 (R01701, EC 1.2.4.4). Catalysed by 2-oxoisovalerate dehydrogenase E1 component subunit alpha: pdhA; 2-oxoisovalerate dehydrogenase E1 component subunit beta: OYE22_15635, OYE22_15715.
2-Oxobutanoate <=> 2-(alpha-Hydroxypropyl)thiamine diphosphate. 2-Oxobutanoate + Thiamin diphosphate <=> 2-(alpha-Hydroxypropyl)thiamine diphosphate + CO2 (R10996, EC 1.2.4.4). Catalysed by 2-oxoisovalerate dehydrogenase E1 component subunit alpha: pdhA; 2-oxoisovalerate dehydrogenase E1 component subunit beta: OYE22_15635, OYE22_15715.
2-(alpha-Hydroxypropyl)thiamine diphosphate <=> Enzyme N6-(S-propyldihydrolipoyl)lysine. 2-(alpha-Hydroxypropyl)thiamine diphosphate + Enzyme N6-(lipoyl)lysine <=> Enzyme N6-(S-propyldihydrolipoyl)lysine + Thiamin diphosphate (R10997, EC 1.2.4.4). Catalysed by 2-oxoisovalerate dehydrogenase E1 component subunit alpha: pdhA; 2-oxoisovalerate dehydrogenase E1 component subunit beta: OYE22_15635, OYE22_15715.
(S)-3-Methyl-2-oxopentanoic acid <=> [Dihydrolipoyllysine-residue (2-methylpropanoyl)transferase] S-(2-methylbutanoyl)dihydrolipoyllysine. (S)-3-Methyl-2-oxopentanoic acid + Enzyme N6-(lipoyl)lysine <=> [Dihydrolipoyllysine-residue (2-methylpropanoyl)transferase] S-(2-methylbutanoyl)dihydrolipoyllysine + CO2 (R04225, EC 1.2.4.4). Catalysed by 2-oxoisovalerate dehydrogenase E1 component subunit alpha: pdhA; 2-oxoisovalerate dehydrogenase E1 component subunit beta: OYE22_15635, OYE22_15715.
(S)-2-Methylbutanoyl-CoA <=> [Dihydrolipoyllysine-residue (2-methylpropanoyl)transferase] S-(2-methylbutanoyl)dihydrolipoyllysine. (S)-2-Methylbutanoyl-CoA + Enzyme N6-(dihydrolipoyl)lysine <=> CoA + [Dihydrolipoyllysine-residue (2-methylpropanoyl)transferase] S-(2-methylbutanoyl)dihydrolipoyllysine (R03174, EC 2.3.1.168). Catalysed by 2-oxoisovalerate dehydrogenase E2 component (dihydrolipoyl transacylase): OYE22_15630, OYE22_15710.
D-Fructose 1-phosphate <=> Glycerone phosphate. D-Fructose 1-phosphate <=> Glycerone phosphate + D-Glyceraldehyde (R02568, EC 4.1.2.13). Catalysed by fructose-bisphosphate aldolase, class II: fbaA, OYE22_19475.
beta-D-Glucose <=> beta-D-Glucose 6-phosphate. ATP + beta-D-Glucose <=> ADP + beta-D-Glucose 6-phosphate (R01600, EC 2.7.1.2). Catalysed by glucokinase: OYE22_07160.
CTP <=> CMP. CTP + H2O <=> CMP + Diphosphate (R00515, EC 3.6.1.-). Catalysed by nucleoside triphosphate pyrophosphatase: OYE22_20900.
CMP <=> Cytidine. CMP + H2O <=> Cytidine + Orthophosphate (R00511, EC 3.1.3.5). Catalysed by 5'-nucleotidase: OYE22_19060; 5'-nucleotidase: OYE22_22335.
Cytidine <=> Uridine. Cytidine + H2O <=> Uridine + Ammonia (R01878, EC 3.5.4.5). Catalysed by cytidine deaminase: OYE22_20755.
Uracil <=> Cytosine. Cytosine + H2O <=> Uracil + Ammonia (R00974, EC 3.5.4.1). Catalysed by cytosine/creatinine deaminase: OYE22_13155.
CMP <=> Cytidine. ATP + Cytidine <=> ADP + CMP (R00513, EC 2.7.1.48). Catalysed by uridine kinase: OYE22_20835.
CMP <=> Cytidine. UTP + Cytidine <=> UDP + CMP (R00516). Catalysed by uridine kinase: OYE22_20835.
CMP <=> Cytidine. GTP + Cytidine <=> GDP + CMP (R00517, EC 2.7.1.48). Catalysed by uridine kinase: OYE22_20835.
CMP <=> Cytidine. dATP + Cytidine <=> dADP + CMP (R01548). Catalysed by uridine kinase: OYE22_20835.
CMP <=> Cytidine. dGTP + Cytidine <=> dGDP + CMP (R02091). Catalysed by uridine kinase: OYE22_20835.
CMP <=> Cytidine. dCTP + Cytidine <=> dCDP + CMP (R02371). Catalysed by uridine kinase: OYE22_20835.
CMP <=> Cytidine. dUTP + Cytidine <=> dUDP + CMP (R02372). Catalysed by uridine kinase: OYE22_20835.
CDP <=> CMP. ATP + CMP <=> ADP + CDP (R00512, EC 2.7.4.25). Catalysed by CMP/dCMP kinase: cmk (OYE22_27790).
dCTP <=> dUTP. dCTP + H2O <=> dUTP + Ammonia (R02325, EC 3.5.4.13). Catalysed by dCTP deaminase: dcd (OYE22_14745).
dUDP <=> dUMP. ATP + dUMP <=> ADP + dUDP (R02098, EC 2.7.4.9). Catalysed by dTMP kinase: tmk.
Cadaverine <=> 5-Aminopentanal. Cadaverine + H2O + Oxygen <=> 5-Aminopentanal + Ammonia + Hydrogen peroxide (R06740, EC 1.4.3.21). Catalysed by primary-amine oxidase: OYE22_04945.
L-Serine <=> Dehydroalanine. L-Serine <=> Dehydroalanine + H2O (R00590, EC 4.3.1.17). Catalysed by L-serine dehydratase: OYE22_08345.
L-Serine <=> 5,10-Methylenetetrahydromethanopterin. L-Serine + 5,6,7,8-Tetrahydromethanopterin <=> 5,10-Methylenetetrahydromethanopterin + Glycine + H2O (R09099, EC 2.1.2.1). Catalysed by glycine hydroxymethyltransferase: OYE22_08340, OYE22_08970.
Chitin <=> N-Acetyl-D-glucosamine. Chitin + H2O <=> N-Acetyl-D-glucosamine + Chitin (R01206, EC 3.2.1.14). Catalysed by chitinase: OYE22_00255.
Chitin <=> Chitobiose. Chitin + H2O <=> Chitobiose + Chitin (R02334, EC 3.2.1.14). Catalysed by chitinase: OYE22_00255.
Chitobiose <=> N-Acetyl-D-glucosamine. Chitobiose + H2O <=> 2 N-Acetyl-D-glucosamine (R00022, EC 3.2.1.52). Catalysed by beta-N-acetylhexosaminidase: OYE22_09840.
Uroporphyrinogen I <=> Coproporphyrinogen I. Uroporphyrinogen I <=> Coproporphyrinogen I + 4 CO2 (R04972, EC 4.1.1.37). Catalysed by uroporphyrinogen decarboxylase: hemE.
UMP <=> UTP. UTP + H2O <=> UMP + Diphosphate (R00662, EC 3.6.1.-). Catalysed by nucleoside triphosphate pyrophosphatase: OYE22_20900.
UMP <=> Uridine. UMP + H2O <=> Uridine + Orthophosphate (R00963, EC 3.1.3.5). Catalysed by 5'-nucleotidase: OYE22_19060; 5'-nucleotidase: OYE22_22335.
UMP <=> Uracil. UMP + Diphosphate <=> Uracil + 5-Phospho-alpha-D-ribose 1-diphosphate (R00966, EC 2.4.2.9). Catalysed by uracil phosphoribosyltransferase: upp (OYE22_17155); pyrimidine operon attenuation protein / uracil phosphoribosyltransferase: pyrR (OYE22_03805).
UMP <=> Uridine. UTP + Uridine <=> UDP + UMP (R00967). Catalysed by uridine kinase: OYE22_20835.
UMP <=> Uridine. GTP + Uridine <=> GDP + UMP (R00968, EC 2.7.1.48). Catalysed by uridine kinase: OYE22_20835.
UMP <=> Uridine. ITP + Uridine <=> IDP + UMP (R00970). Catalysed by uridine kinase: OYE22_20835.
UMP <=> Uridine. dGTP + Uridine <=> dGDP + UMP (R01880). Catalysed by uridine kinase: OYE22_20835.
UMP <=> Uridine. dTTP + Uridine <=> dTDP + UMP (R02097). Catalysed by uridine kinase: OYE22_20835.
UMP <=> Uridine. dCTP + Uridine <=> dCDP + UMP (R02327). Catalysed by uridine kinase: OYE22_20835.
UMP <=> Uridine. dUTP + Uridine <=> dUDP + UMP (R02332). Catalysed by uridine kinase: OYE22_20835.
Riboflavin <=> FMN. FMN + H2O <=> Riboflavin + Orthophosphate (R00548, EC 3.1.3.2). Catalysed by tartrate-resistant acid phosphatase type 5: OYE22_20490.
Thiamin diphosphate <=> Thiamin monophosphate. Thiamin diphosphate + H2O <=> Thiamin monophosphate + Orthophosphate (R00615, EC 3.6.1.-). Catalysed by ribosome biogenesis GTPase / thiamine phosphate phosphatase: rsgA.
1-Phosphatidyl-D-myo-inositol <=> Inositol 1-phosphate. 1-Phosphatidyl-D-myo-inositol + H2O <=> Inositol 1-phosphate + 1,2-Diacyl-sn-glycerol (R03332, EC 3.1.4.3). Catalysed by phospholipase C: OYE22_08165.
Menaquinone <=> Menaquinol. Menaquinone + H+ + NADH <=> Menaquinol + NAD+ (R02964, EC 1.6.5.2). Catalysed by NAD(P)H dehydrogenase (quinone): wrbA (OYE22_18080).
2-Polyprenyl-6-methoxy-1,4-benzoquinone <=> 2-Polyprenyl-3-methyl-6-methoxy-1,4-benzoquinone. 2-Polyprenyl-6-methoxy-1,4-benzoquinone + S-Adenosyl-L-methionine <=> 2-Polyprenyl-3-methyl-6-methoxy-1,4-benzoquinone + S-Adenosyl-L-homocysteine (R08774). Catalysed by demethylmenaquinone methyltransferase / 2-methoxy-6-polyprenyl-1,4-benzoquinol methylase: OYE22_13480.
Links Ubiquinol and Ubiquinone. 2 Ubiquinol + Oxygen + 4 H+ <=> 2 Ubiquinone + 2 H2O + 4 H+ (R11325, EC 7.1.1.7). Catalysed by cytochrome bd ubiquinol oxidase subunit I: OYE22_16370; cytochrome bd ubiquinol oxidase subunit II: cydB (OYE22_16375).
UDP-N-acetylmuramoyl-L-alanyl-gamma-D-glutamyl-meso-2,6-diaminopimelate <=> UDP-N-acetylmuramoyl-L-alanyl-D-glutamyl-6-carboxy-L-lysyl-D-alanyl-D-alanine. ATP + UDP-N-acetylmuramoyl-L-alanyl-gamma-D-glutamyl-meso-2,6-diaminopimelate + D-Alanyl-D-alanine <=> ADP + Orthophosphate + UDP-N-acetylmuramoyl-L-alanyl-D-glutamyl-6-carboxy-L-lysyl-D-alanyl-D-alanine (R04617, EC 6.3.2.10). Catalysed by UDP-N-acetylmuramoyl-tripeptide--D-alanyl-D-alanine ligase: OYE22_26370.
UDP-N-acetylmuramoyl-L-alanyl-D-glutamyl-6-carboxy-L-lysyl-D-alanyl-D-alanine <=> Undecaprenyl-diphospho-N-acetylmuramoyl-L-alanyl-D-glutamyl-meso-2,6-diaminopimeloyl-D-alanyl-D-alanine. UDP-N-acetylmuramoyl-L-alanyl-D-glutamyl-6-carboxy-L-lysyl-D-alanyl-D-alanine + di-trans,poly-cis-Undecaprenyl phosphate <=> UMP + Undecaprenyl-diphospho-N-acetylmuramoyl-L-alanyl-D-glutamyl-meso-2,6-diaminopimeloyl-D-alanyl-D-alanine (R05630, EC 2.7.8.13). Catalysed by phospho-N-acetylmuramoyl-pentapeptide-transferase: mraY (OYE22_26375).
Undecaprenyl-diphospho-N-acetylmuramoyl-L-alanyl-D-glutamyl-meso-2,6-diaminopimeloyl-D-alanyl-D-alanine <=> Undecaprenyl-diphospho-N-acetylmuramoyl-(N-acetylglucosamine)-L-alanyl-D-glutamyl-meso-2,6-diaminopimeloyl-D-alanyl-D-alanine. Undecaprenyl-diphospho-N-acetylmuramoyl-L-alanyl-D-glutamyl-meso-2,6-diaminopimeloyl-D-alanyl-D-alanine + UDP-N-acetyl-alpha-D-glucosamine <=> Undecaprenyl-diphospho-N-acetylmuramoyl-(N-acetylglucosamine)-L-alanyl-D-glutamyl-meso-2,6-diaminopimeloyl-D-alanyl-D-alanine + UDP (R05032, EC 2.4.1.227). Catalysed by UDP-N-acetylglucosamine--N-acetylmuramyl-(pentapeptide) pyrophosphoryl-undecaprenol N-acetylglucosamine transferase: murG (OYE22_26390).
Sucrose <=> D-Glucose + D-Fructose. Sucrose + H2O <=> D-Fructose + D-Glucose (R00801, EC 3.2.1.20). Catalysed by alpha-glucosidase: OYE22_25640.
alpha,alpha'-Trehalose 6-phosphate <=> alpha,alpha-Trehalose. alpha,alpha'-Trehalose 6-phosphate + H2O <=> alpha,alpha-Trehalose + Orthophosphate (R02778, EC 3.1.3.12). Catalysed by trehalose 6-phosphate phosphatase: otsB (OYE22_19505).
Cellulose <=> Cellodextrin. Cellulose + H2O <=> Cellulose + Cellodextrin (R11307, EC 3.2.1.4). Catalysed by endoglucanase: OYE22_22360.
Cellodextrin <=> Cellobiose (R11308, EC 3.2.1.4). Catalysed by endoglucanase: OYE22_22360.
D-Glucuronolactone <=> D-Glucarate. D-Glucuronolactone + NAD+ + 2 H2O <=> D-Glucarate + NADH + H+ (R02957, EC 1.2.1.3). Catalysed by aldehyde dehydrogenase (NAD+): OYE22_00345, OYE22_05055, OYE22_18050, OYE22_20845.
O-Succinyl-L-homoserine <=> 2-Oxobutanoate. O-Succinyl-L-homoserine + H2O <=> 2-Oxobutanoate + Succinate + Ammonia (R00999, EC 2.5.1.48). Catalysed by cystathionine gamma-synthase: OYE22_11505.
O-Succinyl-L-homoserine <=> L-Homocysteine. O-Succinyl-L-homoserine + Hydrogen sulfide <=> L-Homocysteine + Succinate (R01288, EC 2.5.1.48). Catalysed by cystathionine gamma-synthase: OYE22_11505.
Indole-3-acetaldehyde <=> Indole-3-acetate. Indole-3-acetaldehyde + NAD+ + H2O <=> Indole-3-acetate + NADH + H+ (R02678, EC 1.2.1.3). Catalysed by aldehyde dehydrogenase (NAD+): OYE22_00345, OYE22_05055, OYE22_18050, OYE22_20845.
(Indol-3-yl)acetamide <=> Indole-3-acetate. (Indol-3-yl)acetamide + H2O <=> Indole-3-acetate + Ammonia (R03096, EC 3.5.1.4). Catalysed by amidase: OYE22_11975, OYE22_23310.
3-Indoleacetonitrile <=> Indole-3-acetate. 3-Indoleacetonitrile + 2 H2O <=> Indole-3-acetate + Ammonia (R03093, EC 3.5.5.1). Catalysed by nitrilase: OYE22_29975.
Nicotinate D-ribonucleotide <=> Deamino-NAD+. Deamino-NAD+ + H2O <=> AMP + Nicotinate D-ribonucleotide (R03004, EC 3.6.1.22). Catalysed by NAD+ diphosphatase: nudC (OYE22_10095).
Nicotinate D-ribonucleotide <=> Nicotinate D-ribonucleoside. Nicotinate D-ribonucleotide + H2O <=> Nicotinate D-ribonucleoside + Orthophosphate (R03346, EC 3.1.3.5). Catalysed by 5'-nucleotidase: OYE22_19060; 5'-nucleotidase: OYE22_22335.
dGDP <=> dGTP. dGTP + Pyruvate <=> dGDP + Phosphoenolpyruvate (R01858, EC 2.7.1.40). Catalysed by pyruvate kinase: pyk.
dGDP <=> dGMP. ATP + dGMP <=> ADP + dGDP (R02090, EC 2.7.4.8). Catalysed by guanylate kinase: gmk.
dCDP <=> dCMP. ATP + dCMP <=> ADP + dCDP (R01665, EC 2.7.4.25). Catalysed by CMP/dCMP kinase: cmk.
Links Enzyme N6-(lipoyl)lysine + 4-Methyl-2-oxopentanoate and [Dihydrolipoyllysine-residue (2-methylpropanoyl)transferase] S-(3-methylbutanoyl)dihydrolipoyllysine. 4-Methyl-2-oxopentanoate + Enzyme N6-(lipoyl)lysine <=> [Dihydrolipoyllysine-residue (2-methylpropanoyl)transferase] S-(3-methylbutanoyl)dihydrolipoyllysine + CO2 (R01702, EC 1.2.4.4). Catalysed by 2-oxoisovalerate dehydrogenase E1 component subunit alpha: pdhA; 2-oxoisovalerate dehydrogenase E1 component subunit beta: OYE22_15635, OYE22_15715.
L-Alanine <=> Pyruvate. L-Alanine + NAD+ + H2O <=> Pyruvate + Ammonia + NADH + H+ (R00396, EC 1.4.1.1). Catalysed by alanine dehydrogenase: ald (OYE22_27745).
L-Alanine <=> D-Alanine (R00401, EC 5.1.1.1). Catalysed by alanine racemase: alr (OYE22_12650).
4-Guanidinobutanamide <=> 4-Guanidinobutanoate. 4-Guanidinobutanamide + H2O <=> 4-Guanidinobutanoate + Ammonia (R03180, EC 3.5.1.4). Catalysed by amidase: OYE22_11975, OYE22_23310.
Indole <=> L-Tryptophan. L-Serine + Indole <=> L-Tryptophan + H2O (R00674, EC 4.2.1.20). Catalysed by tryptophan synthase alpha chain: trpA; tryptophan synthase beta chain: trpB.
D-Gluconic acid <=> 6-Phospho-D-gluconate. ATP + D-Gluconic acid <=> ADP + 6-Phospho-D-gluconate (R01737, EC 2.7.1.12). Catalysed by gluconokinase: OYE22_20660.
O-Phospho-L-serine <=> L-Cysteine. O-Phospho-L-serine + Hydrogen sulfide <=> L-Cysteine + Orthophosphate (R07274, EC 2.5.1.47). Catalysed by cysteine synthase: OYE22_02585.
Thymine <=> Thymidine. Thymidine + Orthophosphate <=> Thymine + 2-Deoxy-D-ribose 1-phosphate (R01570, EC 2.4.2.4). Catalysed by thymidine phosphorylase: OYE22_20760.

Name of this pathway: Metabolic pathways - Streptomyces sp. 71268
KEGG pathway strz01100
